One subsystem of AGORA2 Capnocytophaga ochracea F0287, a genome-scale metabolic model of Capnocytophaga ochracea F0287, version 2.01: 5 reactions and 7 genes.

1. Histidase, EC 4.3.1.3
   L-histidine => Ammonium + Urocanate  (cytosol)
   Genes: HMPREF1977_RS09230 or WP_002674821.1 or HMPREF1977_RS06580
   MetaNetX MNXR83116

2. Imidazole Acetaldeyde Dehydrogenase, EC 1.2.1.3
   H2O + imidazole-4-acetaldehyde + NAD+ => 2 H+ + imidazol-4-ylacetate + NADH  (cytosol)
   Genes: WP_002675429.1
   Rhea 31062; KEGG R04065; MetaNetX MNXR95745

3. Imidazolonepropionase, EC 3.5.2.7
   4-Imidazolone-5-propanoate + H2O => N-Formimidoyl-L-glutamate + H+  (cytosol)
   Genes: WP_002671519.1
   Rhea 23663; KEGG R02288; MetaNetX MNXR100896

4. formimidoylglutamase, EC 3.5.3.8
   N-Formimidoyl-L-glutamate + H2O + H+ => Formamide + L-glutamate  (cytosol)
   Genes: HMPREF1977_RS00630
   MetaNetX MNXR33152

5. N-Formyl-L-aspartate amidohydrolase
   H2O + N-Formyl-L-aspartate <=> L-aspartate + Formate  (cytosol)
   Genes: HMPREF1977_RS03485

Subsystem: Histidine metabolism